AGORA2 Acinetobacter baumannii UMB001: Inositol phosphate metabolism
Organism: Acinetobacter baumannii UMB001
3 reactions and 1 gene.

- H2O + 1D-myo-inositol 1-phosphate(2-) -> myo-inositol + phosphate in the cytosol. Myo-Inositol 1-Phosphatase (EC 3.1.3.25), encoded by UMB001_RS0118590. Rhea 27673; KEGG R01185; MetaNetX MNXR101570.
- H2O + 1D-myo-inositol 3-phosphate(2-) -> myo-inositol + phosphate in the cytosol. Myo-Inositol 3-Phosphatase (EC 3.1.3.25), encoded by UMB001_RS0118590. Rhea 30742; KEGG R01187; MetaNetX MNXR101574.
- H2O + 1D-myo-inositol 4-phosphate(2-) -> myo-inositol + phosphate in the cytosol. Myo-Inositol 4-Phosphatase (EC 3.1.3.25), encoded by UMB001_RS0118590. Rhea 30738; KEGG R01186; MetaNetX MNXR101579.